One subsystem of SRR9222366.asm1 (Gibbons-Lab/2021_microbiome_course_data), a genome-scale metabolic model of an organism or community that the file does not name: 3 reactions and 4 genes.
The model file names no subsystems; reactions are grouped by the subsystem or pathway that their identifiers have in BiGG, VMH, KEGG or MetaCyc, so a group may be only a fragment of its pathway.

1. Myo-inositol 1-phosphatase
   H2O + 1D-myo-Inositol 1-phosphate -> Myo-Inositol + Phosphate  (cytosol)
   Genes: k79_7360_3

2. UDP-N-acetylglucosamine diphosphorylase
   N-Acetyl-D-glucosamine 1-phosphate + UTP + H+ -> Diphosphate + UDP-N-acetyl-D-glucosamine  (cytosol)
   Genes: k79_635_13

3. UDP-N-acetylglucosamine 1-carboxyvinyltransferase
   Phosphoenolpyruvate + UDP-N-acetyl-D-glucosamine -> Phosphate + UDP-N-acetyl-3-O-(1-carboxyvinyl)-D-glucosamine  (cytosol)
   Genes: k79_5159_13 or k79_515_1

Genes: k79_7360_3, k79_5159_13, k79_515_1, k79_635_13

Subsystem: Cell Wall/Membrane/Envelope Metabolism